AGORA2 Staphylococcus aureus M1257: Biotin metabolism
Organism: Staphylococcus aureus M1257
4 reactions and 5 genes.

1. 8-amino-7-oxononanoate synthase (AOXSr), EC 2.3.1.47
   L-alanine + H+ + Pimeloyl-CoA ⇌ 8-Amino-7-oxononanoate + CO2 + CoA  (cytosol)

2. adenosylmethionine-8-amino-7-oxononanoate transaminase (AMAOTr), EC 2.6.1.62
   8-Amino-7-oxononanoate + S-Adenosyl-L-methionine ⇌ S-Adenosyl-4-methylthio-2-oxobutanoate + 7,8-Diaminononanoate  (cytosol)
   Genes: 1158482.3.2294.peg

3. biotin-carboxyl-carrier-protein:carbon-dioxide ligase (ADP-forming) (BTNCLi)
   Holocarboxylase (biotin covalent bound to Lys residue of apoC) + ATP + Bicarbonate → ADP + Carboxybiotin-carboxyl-carrier protein + H+ + phosphate  (cytosol)
   Genes: U7I_RS11085 and unknown gene and U7I_RS11090 and U7I_RS10740

4. Biotin synthase (BTS4), EC 2.8.1.6
   S-Adenosyl-L-methionine + Dethiobiotin + Sulfur → Biotin + 5-Deoxyadenosine + H+ + L-methionine  (cytosol)
   Genes: 1158482.3.2293.peg